Glycolysis / Gluconeogenesis in Porphyromonas sp. HMSC065F10
Subsystem of 1739394.0 (lanl/friendlyNets), a genome-scale metabolic model of Porphyromonas sp. HMSC065F10. It holds 12 reactions and 12 genes.
The model file names no subsystems; reactions are grouped by the subsystem or pathway that their identifiers have in BiGG, VMH, KEGG or MetaCyc, so a group may be only a fragment of its pathway.

reaction | equation | compartment | EC | gene rule | PMID
ATP:oxaloacetate carboxy-lyase (transphosphorylating;phosphoenolpyruvate-forming) | Oxaloacetate + ATP → CO2 + Phosphoenolpyruvate + ADP | cytosol | 4.1.1.49 | WP_070464398.1 | -
2-phospho-D-glycerate hydro-lyase (phosphoenolpyruvate-forming) | 2-Phospho-D-glycerate ⇌ H2O + Phosphoenolpyruvate | cytosol | 4.2.1.11 | WP_070464721.1 | -
ATP:pyruvate 2-O-phosphotransferase | ATP + Pyruvate → ADP + Phosphoenolpyruvate + H+ | cytosol | 2.7.1.40 | WP_070466154.1 | -
D-Glyceraldehyde-3-phosphate:NAD+ oxidoreductase(phosphorylating) | Glyceraldehyde3-phosphate + NAD + Phosphate ⇌ 1,3-Bisphospho-D-glycerate + NADH + H+ | cytosol | 1.2.1.12, 1.2.1.59 | WP_070466317.1 | -
ATP:3-phospho-D-glycerate 1-phosphotransferase | ATP + 3-Phosphoglycerate ⇌ ADP + 1,3-Bisphospho-D-glycerate | cytosol | 2.7.2.3 | WP_070464158.1 | -
beta-D-Glucose 6-phosphate ketol-isomerase | beta-D-Glucose 6-phosphate ⇌ D-fructose-6-phosphate | cytosol | 5.3.1.9 | WP_070467495.1 | -
D-glyceraldehyde-3-phosphate aldose-ketose-isomerase | Glyceraldehyde3-phosphate ⇌ Glycerone-phosphate | cytosol | 5.3.1.1 | WP_070464255.1 | -
2-Phospho-D-glycerate 2,3-phosphomutase | 2-Phospho-D-glycerate ⇌ 3-Phosphoglycerate | cytosol | 5.4.2.1, 5.4.2.11, 5.4.2.12 | WP_070464178.1 | -
Ethanol:NAD+ oxidoreductase | Ethanol + NAD ⇌ NADH + H+ + Acetaldehyde | cytosol | 1.1.1.1, 1.1.1.71 | WP_210394778.1 | -
Acetaldehyde:NAD+ oxidoreductase | H2O + NAD + Acetaldehyde → NADH + Acetate + 2 H+ | cytosol | 1.2.1.3, 1.2.1.5 | WP_070467695.1 | -
alpha-D-Glucose 1-phosphate 1,6-phosphomutase | Glucose-1-phosphate ⇌ D-glucose-6-phosphate | cytosol | 5.4.2.2, 5.4.2.5 | WP_070464305.1 | -
D-glucose 1-epimerase | D-Glucose ⇌ beta-D-Glucose | cytosol | 5.1.3.3 | WP_070464048.1 | -

Genes: WP_070464398.1, WP_070466154.1, WP_070466317.1, WP_070467695.1, WP_070467495.1, WP_070464255.1, WP_070464158.1, WP_070464178.1, WP_210394778.1, WP_070464721.1, WP_070464305.1, WP_070464048.1